AGORA2 Corynebacterium ulcerans 809: Pyrimidine synthesis
Organism: Corynebacterium ulcerans 809
8 reactions and 12 genes.

1. Carbamoyl-Phosphate Synthase (Glutamine-Hydrolysing) (CBPS), EC 6.3.5.5
   2 ATP + L-glutamine + H2O + Bicarbonate → 2 ADP + Carbamoyl phosphate + L-glutamate + 2 H+ + phosphate  (cytosol)
   Genes: 945711.3.1279_1.peg or 945711.3.1280_4.peg
   Rhea 18636; KEGG R00575; MetaNetX MNXR96485

2. aspartate carbamoyltransferase (ASPCT), EC 2.1.3.2
   L-aspartate + Carbamoyl phosphate → N-Carbamoyl-L-aspartate + H+ + phosphate  (cytosol)
   Genes: 945711.3.1282_5.peg
   Rhea 20016; KEGG R01397; MetaNetX MNXR96080

3. Dihydroorotase (DHORTS), EC 3.5.2.3
   (S)-dihydroorotate + H2O ⇌ N-Carbamoyl-L-aspartate + H+  (cytosol)
   Genes: 945711.3.1281_6.peg
   Rhea 24299; KEGG R01993; MetaNetX MNXR97428

4. dihydoorotic acid dehydrogenase (quinone8) (DHORD2), EC 1.3.5.2
   (S)-dihydroorotate + Ubiquinone-8 → Orotate + Ubiquinol-8  (cytosol)
   Genes: 945711.3.1160_7.peg
   MetaNetX MNXR68704

5. Orotidine-5-phosphate pyrophosphate phosphoribosyltransferase (OROTPT), EC 2.4.2.10
   Orotate + 5-Phospho-alpha-D-ribose 1-diphosphate → Orotidine 5-phosphate + Diphosphate  (cytosol)
   Genes: 945711.3.2025_13.peg
   MetaNetX MNXR69599

6. Orotidine-5-Phosphate Decarboxylase (OMPDC), EC 4.1.1.23
   H+ + Orotidine 5-phosphate → CO2 + UMP  (cytosol)
   Genes: 945711.3.1278_14.peg
   Rhea 11599; KEGG R00965; MetaNetX MNXR102190

7. dihydroorotic acid (menaquinone-8) (DHORD5), EC 1.3.5.2
   (S)-dihydroorotate + Menaquinone 8 → Menaquinol 8 + Orotate  (cytosol)
   Genes: 945711.3.1160_7.peg
   MetaNetX MNXR26702

8. yUMP synthetase (YUMPS), EC 4.2.1.70
   alpha-D-Ribose 5-phosphate + uracil ⇌ H2O + Pseudouridine 5-phosphate  (cytosol)
   Genes: (g.3796.peg.1435 and g.3796.peg.463) or (unknown gene and g.3796.peg.77 and unknown genes and g.3796.peg.499 and g.3796.peg.1046)
   MetaNetX MNXR70083